AGORA2 Streptococcus mutans 2ST1, a genome-scale metabolic model of Streptococcus mutans 2ST1: subsystems with one or two reactions

Benzoate degradation
- 2-Hydroxymuconate <=> 4-Oxalocrotonate in the cytosol. 4-oxalocrotonate tautomerase (EC 5.3.2.6), encoded by SMU29_RS02600.
- 2-Carboxy-2,5-dihydro-5-oxofuran-2-acetate + H+ => 5-Oxo-4,5-dihydrofuran-2-acetate + CO2 in the cytosol. 4-carboxymuconolactone decarboxylase (EC 4.1.1.44), encoded by SMU29_RS01680 or trpC.

Zeatin biosynthesis
- ATP + Dimethylallyl diphosphate + H+ <=> Isopentenyladenosine-5-triphosphate + Diphosphate in the cytosol. 2-Isopentenyl-diphosphate:ATP delta2-isopentenyltransferase, encoded by folP or SMU29_RS04420.
- ADP + Dimethylallyl diphosphate + H+ <=> Isopnetenyladenosine-5-diphosphate + Diphosphate in the cytosol. 2-Isopentenyl-diphosphate:ADP delta2-isopentenyltransferase, encoded by SMU29_RS04420 or folP.

Carbon fixation pathways in prokaryotes
- 3-hydroxypropanoyl-CoA(4-) <=> H2O + acryloyl-CoA(4-) in the cytosol. 3-Hydroxypropionyl-CoA hydro-lyase, encoded by WP_002266868.1.

Aminobenzoate degradation
- 4-nitrophenyl phosphate(2-) + H2O => H+ + phosphate + 4-Hydroxynitrobenzene, p-Nitrophenol in the cytosol. 4-Nitrophenyl phosphate phosphohydrolase (EC 3.1.3.1, 3.1.3.2, 3.1.3.41), encoded by I6L88_RS05345.
- Benzamide + H2O => benzoate + Ammonium in the cytosol. Acylamide aminohydrolase (EC 3.5.1.4), encoded by SMU29_RS02950.

Steroid metabolism
- Acetyl-CoA + cortisol <=> CoA + Hydrocortisone acetate in the cytosol. Acetyl-CoA:cortisol O-acetyltransferase, encoded by WP_002265713.1.

Atrazine degradation
- Biuret + H2O <=> Allophanate + Ammonium in the cytosol. biuret amidohydrolase, encoded by SMU29_RS01085 or WP_002263599.1.
- Biuret + H2O + H+ <=> CO2 + Ammonium + Urea in the cytosol. Biuret amidohydrolase, encoded by SMU29_RS01085 or WP_002263599.1.

C5-branched dibasic acid metabolism
- (3S)-Citryl-CoA <=> Acetyl-CoA + H+ + Oxaloacetate in the cytosol. (3S)-citryl-CoA oxaloacetate-lyase (acetyl-CoA-forming), encoded by WP_002266860.1.
- 2-Oxobutanoate + CO2 <=> H+ + Methyloxaloacetate in the cytosol. methyloxaloacetate carboxy-lyase (2-oxobutanoate-forming), encoded by WP_002271087.1 or SMU29_RS04560.

Toluene degradation
- 4-Methylmuconolactone <=> 3-Methylmuconolactone in the cytosol. 4-Carboxymethyl-4-methylbut-2-en-1,4-olide methylmutase, encoded by WP_002273894.1.

Methane metabolism
- hydroxymethylglutathione + NAD+ <=> S-formylglutathionate(1-) + H+ + NADH in the cytosol. formaldehyde dehydrogenase (EC 1.1.1, 1.1.1.284), encoded by SMU29_RS02065.
- S-(hydroxymethyl)glutathione(1-) + NADP+ <=> S-formylglutathionate(1-) + H+ + NADPH in the cytosol. S-(hydroxymethyl)glutathione:NADP+ oxidoreductase (EC 1.1.1.284), encoded by SMU29_RS02065.

Bile acid metabolism
- Glycodeoxycholic Acid + H2O => deoxycholic acid + Glycine + H+ in the extracellular space. Glycodeoxycholate hydrolysis by bile salt hydrolase (EC 3.5.1.24), encoded by SMU29_RS01690 or WP_002303456.1.
- H2O + Taurodeoxycholic acid => deoxycholic acid + Taurine in the extracellular space. Taurodeoxycholate hydrolysis by bile salt hydrolase (EC 3.5.1.24), encoded by WP_002303456.1 or SMU29_RS01690.

tRNA Charging
- L-Glutamyl-tRNA(Glu) + H+ + NADPH => L-Glutamate 1-semialdehyde + NADP+ + tRNA (Glu) in the cytosol. glutamyl-tRNA reductase (EC 1.2.1.70), no gene assigned.
- ATP + L-glutamate + tRNA (Glu) => AMP + L-Glutamyl-tRNA(Glu) + Diphosphate in the cytosol. Glutamyl-tRNA synthetase (EC 6.1.1.17), encoded by SMU29_RS07960.

Geraniol degradation
- H2O + NAD+ + trans-Citral <=> Geranic acid + 2 H+ + NADH in the cytosol. geranial:NAD+ oxidoreductase, encoded by I6L88_RS04405 or SMU29_RS04330.

Biosynthesis of siderophore group nonribosomal peptides
- H2O + Isochorismate => 2,3-Dihydro-2,3-dihydroxybenzoate + Pyruvate in the cytosol. isochorismatase (EC 3.3.2.1), encoded by I6L88_RS00675.

Histone phosphorylation
- Protein serine <=> [Protein]-D-serine in the cytosol. [Protein]-L-serine epimerase, encoded by racE or SMU29_RS09245.
- ATP + Protein histidine => ADP + H+ + Protein N-pros-phosphohistidine in the cytosol. ATP:protein-L-histidine N(pi)-phosphotransferase, encoded by SMU29_RS08205 or WP_002263147.1 or I6L88_RS00060 or SMU29_RS06015.

Limonene and pinene degradation
- cis-2-Methyl-5-isopropylhexa-2,5-dienal + H2O + NAD+ <=> cis-2-Methyl-5-isopropylhexa-2,5-dienoic acid + 2 H+ + NADH in the cytosol. cis-2-Methyl-5-isopropylhexa-2,5-dienal dehydrogenase, encoded by I6L88_RS04405 or SMU29_RS04330.
- H2O + NAD+ + trans-2-Methyl-5-isopropylhexa-2,5-dienal <=> 2 H+ + NADH + trans-2-Methyl-5-isopropylhexa-2,5-dienoic acid in the cytosol. trans-2-Methyl-5-isopropylhexa-2,5-dienal dehydrogenase, encoded by I6L88_RS04405 or SMU29_RS04330.

Primary amine metabolism
- H2O + N-Methyl-2-oxoglutaramate <=> 2-Oxoglutarate + methylammonium in the cytosol. N-Methyl-2-oxoglutaramate methylamidohydrolase, encoded by WP_002274085.1 or SMU29_RS0109555.

Cyanoamino acid metabolism
- (Z)-Phenylacetaldehyde oxime <=> Benzyl cyanide + H2O in the cytosol. (Z)-phenylacetaldehyde-oxime hydro-lyase, encoded by SMU29_RS00450 or WP_002264942.1.

Oxidative phosphorylation
- H2O + Diphosphate => H+ + 2 phosphate in the cytosol. Inorganic Diphosphatase (EC 3.6.1.1), encoded by SMU29_RS09100 or I6L88_RS01335.

Lipoate metabolism
- ATP + Lipoate <=> lipoyl-AMP(1-) + Diphosphate in the cytosol. RE1944 (EC 2.3.1.65), encoded by SMU29_RS01140.

Carbon fixation in photosynthetic organisms
- H2O + Sedoheptulose 1,7-bisphosphate => phosphate + Sedoheptulose 7-phosphate in the cytosol. Sedoheptulose 1,7-bisphosphate 1-phosphohydrolase, encoded by SMU29_RS04745.

Selenoamino acid metabolism
- H2O + Se-Adenosylselenohomocysteine => Adenosine + Selenohomocysteine in the cytosol. Se-Adenosylselenohomocysteine Hydrolase (EC 3.3.1.1), encoded by I6L88_RS00675.

ROS detoxification
- 2 H+ + 2 superoxide => Hydrogen peroxide + O2 in the cytosol. Superoxide Dismutase (EC 1.15.1.1), encoded by SMU29_RS06380.
- Hydrogen peroxide + Reduced thioredoxin => 2 H2O + Oxidized thioredoxin in the cytosol. hydrogen peroxide reductase (thioredoxin) (EC 1.11.1.7), encoded by WP_002273900.1 or SMU29_RS03840.

Taurine and hypotaurine metabolism
- H2O + Hypotaurine + NAD+ <=> H+ + NADH + Taurine in the cytosol. Hypotaurine:NAD+ Oxidoreductase, encoded by WP_002267243.1.
- L-arginine + Taurine <=> Ornithine + Taurocyamine in the cytosol. L-arginine:taurine amidinotransferase, encoded by SMU29_RS08480.

Others
- ATP + Dephospho-CoA + H+ <=> Adenine + 2-(5-triphosphoribosyl)-3-dephospho-CoA in the cytosol. triphosphoribosyl-dephospho-CoA synthase, encoded by SMU29_RS09040 or WP_002266834.1 or SMU29_RS06805.

CoA catabolism
- N-[(R)-pantothenoyl]-L-cysteinate + ATP <=> N-((R)-4-Phosphopantothenoyl)-L-cysteine + ADP + H+ in the cytosol. ATP:Pantothenate 4-Phosphotransferase (EC 2.7.1.33), encoded by SMU29_RS03350.

Bile acid synthesis
- NAD+ + 5beta-cholestane-3alpha,7alpha,26-triol <=> H+ + NADH + 3alpha,7alpha-dihydroxy-5beta-cholestan-26-al in the cytosol. Alcohol Dehydrogenase Bile Acid Biosynthesis, encoded by SMU29_RS01070 or SMU29_RS03845.